Pathway: Peptidoglycan biosynthesis - Rhizobium etli CIAT 652
KEGG pathway rec00550
Organism: Rhizobium etli CIAT 652 (Prokaryotes > Bacteria > Alphaproteobacteria > Rhizobium)
The steps and any description are KEGG's general ones. This genome's genes are matched to them by orthology.
Class: Metabolism > Glycan biosynthesis and metabolism

[Reactions]
* UDP-N-acetyl-alpha-D-glucosamine => UDP-N-acetyl-3-(1-carboxyvinyl)-D-glucosamine. Phosphoenolpyruvate + UDP-N-acetyl-alpha-D-glucosamine <=> UDP-N-acetyl-3-(1-carboxyvinyl)-D-glucosamine + Orthophosphate (R00660, EC 2.5.1.7). Catalysed by UDP-N-acetylglucosamine 1-carboxyvinyltransferase: murA (RHECIAT_CH0000654).
* UDP-N-acetyl-3-(1-carboxyvinyl)-D-glucosamine => UDP-N-acetylmuramate. UDP-N-acetylmuramate + NAD+ <=> UDP-N-acetyl-3-(1-carboxyvinyl)-D-glucosamine + NADH + H+ (R03191, EC 1.3.1.98). Catalysed by UDP-N-acetylmuramate dehydrogenase: murB (RHECIAT_CH0002996).
* UDP-N-acetylmuramate => UDP-N-acetylmuramoyl-L-alanine. ATP + UDP-N-acetylmuramate + L-Alanine <=> ADP + Orthophosphate + UDP-N-acetylmuramoyl-L-alanine (R03193, EC 6.3.2.8). Catalysed by UDP-N-acetylmuramate--alanine ligase: murC (RHECIAT_CH0002997).
* UDP-N-acetylmuramoyl-L-alanine => UDP-N-acetylmuramoyl-L-alanyl-D-glutamate. ATP + UDP-N-acetylmuramoyl-L-alanine + D-Glutamate <=> ADP + Orthophosphate + UDP-N-acetylmuramoyl-L-alanyl-D-glutamate (R02783, EC 6.3.2.9). Catalysed by UDP-N-acetylmuramoylalanine--D-glutamate ligase: murD (RHECIAT_CH0003000).
* UDP-N-acetylmuramoyl-L-alanyl-gamma-D-glutamyl-L-lysine + D-Alanyl-D-alanine => UDPMurNAc(oyl-L-Ala-D-gamma-Glu-L-Lys-D-Ala-D-Ala). ATP + UDP-N-acetylmuramoyl-L-alanyl-gamma-D-glutamyl-L-lysine + D-Alanyl-D-alanine <=> ADP + Orthophosphate + UDPMurNAc(oyl-L-Ala-D-gamma-Glu-L-Lys-D-Ala-D-Ala) (R04573, EC 6.3.2.10). Catalysed by UDP-N-acetylmuramoyl-tripeptide--D-alanyl-D-alanine ligase: murF (RHECIAT_CH0003002).
* UDPMurNAc(oyl-L-Ala-D-gamma-Glu-L-Lys-D-Ala-D-Ala) + di-trans,poly-cis-Undecaprenyl phosphate => MurAc(oyl-L-Ala-D-gamma-Glu-L-Lys-D-Ala-D-Ala)-diphospho-undecaprenol. UDPMurNAc(oyl-L-Ala-D-gamma-Glu-L-Lys-D-Ala-D-Ala) + di-trans,poly-cis-Undecaprenyl phosphate <=> UMP + MurAc(oyl-L-Ala-D-gamma-Glu-L-Lys-D-Ala-D-Ala)-diphospho-undecaprenol (R05629, EC 2.7.8.13). Catalysed by phospho-N-acetylmuramoyl-pentapeptide-transferase: mraY (RHECIAT_CH0003001).
* MurAc(oyl-L-Ala-D-gamma-Glu-L-Lys-D-Ala-D-Ala)-diphospho-undecaprenol => Undecaprenyl-diphospho-N-acetylmuramoyl-(N-acetylglucosamine)-L-alanyl-gamma-D-glutamyl-L-lysyl-D-alanyl-D-alanine. MurAc(oyl-L-Ala-D-gamma-Glu-L-Lys-D-Ala-D-Ala)-diphospho-undecaprenol + UDP-N-acetyl-alpha-D-glucosamine <=> Undecaprenyl-diphospho-N-acetylmuramoyl-(N-acetylglucosamine)-L-alanyl-gamma-D-glutamyl-L-lysyl-D-alanyl-D-alanine + UDP (R05662, EC 2.4.1.227). Catalysed by UDP-N-acetylglucosamine--N-acetylmuramyl-(pentapeptide) pyrophosphoryl-undecaprenol N-acetylglucosamine transferase: murG (RHECIAT_CH0002998).
* UDP-N-acetylmuramoyl-L-alanyl-D-glutamate => UDP-N-acetylmuramoyl-L-alanyl-gamma-D-glutamyl-meso-2,6-diaminopimelate. ATP + UDP-N-acetylmuramoyl-L-alanyl-D-glutamate + meso-2,6-Diaminoheptanedioate <=> ADP + Orthophosphate + UDP-N-acetylmuramoyl-L-alanyl-gamma-D-glutamyl-meso-2,6-diaminopimelate (R02788, EC 6.3.2.13). Catalysed by UDP-N-acetylmuramoyl-L-alanyl-D-glutamate--2,6-diaminopimelate ligase: murE (RHECIAT_CH0003003).
* UDP-N-acetylmuramoyl-L-alanyl-gamma-D-glutamyl-meso-2,6-diaminopimelate + D-Alanyl-D-alanine => UDP-N-acetylmuramoyl-L-alanyl-D-glutamyl-6-carboxy-L-lysyl-D-alanyl-D-alanine. ATP + UDP-N-acetylmuramoyl-L-alanyl-gamma-D-glutamyl-meso-2,6-diaminopimelate + D-Alanyl-D-alanine <=> ADP + Orthophosphate + UDP-N-acetylmuramoyl-L-alanyl-D-glutamyl-6-carboxy-L-lysyl-D-alanyl-D-alanine (R04617, EC 6.3.2.10). Catalysed by UDP-N-acetylmuramoyl-tripeptide--D-alanyl-D-alanine ligase: murF.
* UDP-N-acetylmuramoyl-L-alanyl-D-glutamyl-6-carboxy-L-lysyl-D-alanyl-D-alanine + di-trans,poly-cis-Undecaprenyl phosphate => Undecaprenyl-diphospho-N-acetylmuramoyl-L-alanyl-D-glutamyl-meso-2,6-diaminopimeloyl-D-alanyl-D-alanine. UDP-N-acetylmuramoyl-L-alanyl-D-glutamyl-6-carboxy-L-lysyl-D-alanyl-D-alanine + di-trans,poly-cis-Undecaprenyl phosphate <=> UMP + Undecaprenyl-diphospho-N-acetylmuramoyl-L-alanyl-D-glutamyl-meso-2,6-diaminopimeloyl-D-alanyl-D-alanine (R05630, EC 2.7.8.13). Catalysed by phospho-N-acetylmuramoyl-pentapeptide-transferase: mraY.
* Undecaprenyl-diphospho-N-acetylmuramoyl-L-alanyl-D-glutamyl-meso-2,6-diaminopimeloyl-D-alanyl-D-alanine => Undecaprenyl-diphospho-N-acetylmuramoyl-(N-acetylglucosamine)-L-alanyl-D-glutamyl-meso-2,6-diaminopimeloyl-D-alanyl-D-alanine. Undecaprenyl-diphospho-N-acetylmuramoyl-L-alanyl-D-glutamyl-meso-2,6-diaminopimeloyl-D-alanyl-D-alanine + UDP-N-acetyl-alpha-D-glucosamine <=> Undecaprenyl-diphospho-N-acetylmuramoyl-(N-acetylglucosamine)-L-alanyl-D-glutamyl-meso-2,6-diaminopimeloyl-D-alanyl-D-alanine + UDP (R05032, EC 2.4.1.227). Catalysed by UDP-N-acetylglucosamine--N-acetylmuramyl-(pentapeptide) pyrophosphoryl-undecaprenol N-acetylglucosamine transferase: murG.
* UDP-N-acetyl-3-(1-carboxyvinyl)-D-glucosamine => UDP-N-acetylmuramate. UDP-N-acetylmuramate + NADP+ <=> UDP-N-acetyl-3-(1-carboxyvinyl)-D-glucosamine + NADPH + H+ (R03192, EC 1.3.1.98). Catalysed by UDP-N-acetylmuramate dehydrogenase: murB.
* D-Alanine <=> D-Alanyl-D-alanine. ATP + 2 D-Alanine <=> ADP + Orthophosphate + D-Alanyl-D-alanine (R01150, EC 6.3.2.4). Catalysed by D-alanine-D-alanine ligase: ddlB (RHECIAT_CH0002994), ddlA (RHECIAT_CH0002567), RHECIAT_PB0000063.
* trans,trans-Farnesyl diphosphate => di-trans,poly-cis-Undecaprenyl diphosphate. trans,trans-Farnesyl diphosphate + 8 Isopentenyl diphosphate <=> di-trans,poly-cis-Undecaprenyl diphosphate + 8 Diphosphate (R06447, EC 2.5.1.31). Catalysed by undecaprenyl diphosphate synthase: uppS (RHECIAT_CH0002014).
* di-trans,poly-cis-Undecaprenyl diphosphate => di-trans,poly-cis-Undecaprenyl phosphate. di-trans,poly-cis-Undecaprenyl diphosphate + H2O <=> di-trans,poly-cis-Undecaprenyl phosphate + Orthophosphate (R05627, EC 3.6.1.27). Catalysed by undecaprenyl-diphosphatase: upk (RHECIAT_CH0000348); undecaprenyl-diphosphatase: RHECIAT_PA0000090.

[Other genes on the map]
* mtgA (RHECIAT_CH0004300): peptidoglycan biosynthesis transglycosylase protein [K03814; EC 2.4.99.28]
* pbp (RHECIAT_CH0001357): cell wall biosynthesis penicillin-binding protein, 1A family [K05366; EC 2.4.99.28, 3.4.16.4]
* mrcA (RHECIAT_CH0001720): penicillin binding peptidoglycan synthetase protein [K05366; EC 2.4.99.28, 3.4.16.4]
* RHECIAT_CH0000184: probable penicillin binding protein [K05366; EC 2.4.99.28, 3.4.16.4]
* mrcB (RHECIAT_CH0001201): penicillin binding protein B [K05366; EC 2.4.99.28, 3.4.16.4]
* RHECIAT_PA0000009: probable penicillin-binding protein [K05367; EC 2.4.99.28]
* ftsI (RHECIAT_CH0003004): cell division penicillin-binding protein [K03587; EC 3.4.16.4]
* dacF2 (RHECIAT_CH0002246): D-alanyl-D-alanine carboxypeptidase protein [K07258; EC 3.4.16.4]
* dacF1 (RHECIAT_CH0001040): D-alanyl-D-alanine carboxypeptidase protein [K07258; EC 3.4.16.4]
* RHECIAT_CH0002441: probable D-alanyl-D-alanine carboxypeptidase protein [K07258; EC 3.4.16.4]
